Sulfur metabolism - Blattabacterium sp. DPU
KEGG pathway blad00920
Organism: Blattabacterium sp. DPU (Prokaryotes > Bacteria > Bacteroidota > Blattabacterium)
Projected from a reference pathway through KEGG orthologs, so not all of it need apply to this organism.
Class: Metabolism > Energy metabolism

Cysteine biosynthesis, serine => cysteine (module M00021, complete in this genome):
1) L-Serine => O-Acetyl-L-serine. L-Serine + Acetyl-CoA <=> O-Acetyl-L-serine + CoA (R00586, EC 2.3.1.30). Catalysed by serine O-acetyltransferase: G9C01_01670.
2) O-Acetyl-L-serine + Hydrogen sulfide => L-Cysteine. O-Acetyl-L-serine + Hydrogen sulfide <=> L-Cysteine + Acetate (R00897, EC 2.5.1.47). Catalysed by cysteine synthase: cysK (G9C01_01675).

Further reactions:
- Sulfite <=> Hydrogen sulfide. Hydrogen sulfide + 3 NADP+ + 3 H2O <=> Sulfite + 3 NADPH + 3 H+ (R00858, EC 1.8.1.2). Catalysed by sulfite reductase (NADPH) flavoprotein alpha-component: G9C01_01680.
- 3'-Phosphoadenylyl sulfate => Adenylyl sulfate. 3'-Phosphoadenylyl sulfate + H2O <=> Adenylyl sulfate + Orthophosphate (R00508, EC 3.1.3.7). Catalysed by bifunctional oligoribonuclease and PAP phosphatase NrnA: G9C01_02620.
- L-Homocysteine => Hydrogen sulfide. L-Homocysteine + H2O <=> Hydrogen sulfide + Ammonia + 2-Oxobutanoate (R01283, EC 4.4.1.2). Catalysed by cystathionine gamma-lyase / homocysteine desulfhydrase: G9C01_00035.

Modules complete in this genome:
- Cysteine biosynthesis, serine => cysteine (M00021)
